EMBL GEMs Bacillus licheniformis DSM 13 ATCC 14580 ATCC 14580 DSM 13: Methionine Metabolism
Organism: Bacillus licheniformis DSM 13 ATCC 14580 ATCC 14580 DSM 13
14 reactions and 13 genes.
The model file names no subsystems; reactions are grouped by the subsystem or pathway that their identifiers have in BiGG, VMH, KEGG or MetaCyc, so a group may be only a fragment of its pathway.

reaction | equation | compartment | EC | gene rule | PMID
Cystathionine b-lyase | L-Cystathionine + H2O -> L-Homocysteine + Ammonium + Pyruvate | cytosol | 4.4.1.8 | SR852_RS08300 | -
Homocysteine S-methyltransferase | S-Adenosyl-L-methionine + L-Homocysteine -> S-Adenosyl-L-homocysteine + H+ + L-Methionine | cytosol | 2.1.1.10 | mmuM | -
S-adenosylhomocysteine nucleosidase | S-Adenosyl-L-homocysteine + H2O -> Adenine + S-Ribosyl-L-homocysteine | cytosol | 3.2.2.9 | mtnN | -
S-ribosylhomocysteine cleavage enzyme | S-Ribosyl-L-homocysteine -> 4,5-dihydroxy-2,3-pentanedione + L-Homocysteine | cytosol | 4.4.1.21 | SR852_RS08860 | -
4,5-dihydroxy-2,3-pentanedione cyclization (spontaneous) | 4,5-dihydroxy-2,3-pentanedione -> (2R,4S)-2-methyl-2,4-dihydroxydihydrofuran-3-one | cytosol | - | none (spontaneous) | -
(2R,4S)-2-methyl-2,3,3,4-tetrahydroxytetrahydrofuran synthesis (spontaneous) | H2O + (2R,4S)-2-methyl-2,4-dihydroxydihydrofuran-3-one -> (2R,4S)-2-methyl-2,3,3,4-tetrahydroxytetrahydrofuran | cytosol | - | none (spontaneous) | -
Methionine synthase | 5-Methyltetrahydrofolate + L-Homocysteine -> H+ + L-Methionine + 5,6,7,8-Tetrahydrofolate | cytosol | 2.1.1.13 | SR852_RS04075 or metH or metE | -
Methionine adenosyltransferase | ATP + H2O + L-Methionine -> S-Adenosyl-L-methionine + Phosphate + Diphosphate | cytosol | 2.5.1.6 | metK | -
Cytosine 5 methyltransferase | S-Adenosyl-L-methionine + Cytosine <-> S-Adenosyl-L-homocysteine + H+ + 5-Methylcytosine | cytosol | 2.1.1.37 | WP_009329323.1 | -
Methionine g lyase | H2O + L-Methionine -> 2-Oxobutanoate + Ammonium + Methanethiol | cytosol | 4.4.1.11 | SR852_RS14950 | -
1 2 dihydroxy 3 keto 5 methylthiopentene dioxygenase  2 keto 4 methylthiobutyrate | O2 + 1 2 dihydroxy 3 keto 5 methylthiopentene -> Formate + 2-keto-4-methylthiobutyrate | cytosol | - | SR852_RS17325 | -
Homoserine O-succinyltransferase | L-Homoserine + Succinyl-CoA -> Coenzyme A + O-Succinyl-L-homoserine | cytosol | 2.3.1.46 | metA | -
O succinylhomoserine lyase  H2S | Hydrogen sulfide + O-Succinyl-L-homoserine -> L-Homocysteine + Succinate | cytosol | 2.5.1.-, 2.5.1.48 | SR852_RS18500 | -
O succinylhomoserine lyase  elimination   reversible | H2O + O-Succinyl-L-homoserine -> 2-Oxobutanoate + H+ + Ammonium + Succinate | cytosol | 4.2.99.9 | SR852_RS18500 | -

Genes: mtnN, SR852_RS08300, WP_009329323.1, SR852_RS17325, mmuM, metA, metK, SR852_RS14950, SR852_RS04075, metH, metE, SR852_RS08860, SR852_RS18500